Protein export - Pectobacterium parmentieri SCC3193
KEGG pathway pec03060
Organism: Pectobacterium parmentieri SCC3193 (Prokaryotes > Bacteria > Enterobacteria > Pectobacterium)
Projected from a reference pathway through KEGG orthologs, so not all of it need apply to this organism.
Class: Genetic Information Processing > Folding, sorting and degradation

Genes
* W5S_4141: Preprotein translocase subunit secY [K03076]
* W5S_0214: Preprotein translocase subunit SecE [K03073]
* W5S_0706: Preprotein translocase, SecG subunit [K03075]
* W5S_3286: Protein-export membrane protein SecD [K03072]
* W5S_3285: Protein-export membrane protein SecF [K03074]
* W5S_3287: Preprotein translocase, YajC subunit [K03210]
* W5S_4802: Inner membrane protein oxaA [K03217]
* W5S_3911: Protein translocase subunit secA [K03070; EC 7.4.2.8]
* W5S_4514: Protein-export protein secB [K03071]
* W5S_3912: Secretion monitor [K13301]
* W5S_1021: Signal recognition particle protein [K03106; EC 3.6.5.4]
* W5S_0094: Cell division protein FtsY [K03110]
* W5S_3469: Arsenical pump-driving ATPase [K01551; EC 7.3.2.7, 7.3.-.-]
* W5S_4413: Sec-independent protein translocase protein TatA [K03116]
* W5S_4412: Sec-independent protein translocase protein TatB [K03117]
* W5S_4411: Twin arginine-targeting protein translocase TatC [K03118]
* W5S_3155: Sec-independent protein translocase protein TatA [K03425]
* W5S_1113: Signal peptidase I [K03100; EC 3.4.21.89]
* W5S_3994: Lipoprotein signal peptidase [K03101; EC 3.4.23.36]
